Cardiolipin Biosynthesis CL(10:0/12:0/i-19:0/i-24:0) (SMP0598764)

Organism: Rattus norvegicus
Category: Metabolite Pathway / Metabolic
Propagated by homology from SMP0176930

Description
Cardiolipin (CL) is an important component of the inner mitochondrial membrane where it constitutes about 20% of the total lipid composition. It is essential for the optimal function of numerous enzymes that are involved in mitochondrial energy metabolism (Wikipedia). Cardiolipin biosynthesis occurs mainly in the mitochondria, but there also exists an alternative synthesis route for CDP-diacylglycerol that takes place in the endoplasmic reticulum. This second route may supplement this pathway. All membrane-localized enzymes are coloured dark green in the image. First, dihydroxyacetone phosphate (or glycerone phosphate) from glycolysis is used by the cytosolic enzyme glycerol-3-phosphate dehydrogenase [NAD(+)] to synthesize sn-glycerol 3-phosphate. Second, the mitochondrial outer membrane enzyme glycerol-3-phosphate acyltransferase esterifies an acyl-group to the sn-1 position of sn-glycerol 3-phosphate to form 1-acyl-sn-glycerol 3-phosphate (lysophosphatidic acid or LPA). Third, the enzyme 1-acyl-sn-glycerol-3-phosphate acyltransferase converts LPA into phosphatidic acid (PA or 1,2-diacyl-sn-glycerol 3-phosphate) by esterifying an acyl-group to the sn-2 position of the glycerol backbone. PA is then transferred to the inner mitochondrial membrane to continue cardiolipin synthesis. Fourth, magnesium-dependent phosphatidate cytidylyltransferase catalyzes the conversion of PA into CDP-diacylglycerol. Fifth, CDP-diacylglycerol--glycerol-3-phosphate 3-phosphatidyltransferase synthesizes phosphatidylglycerophosphate (PGP). Sixth, phosphatidylglycerophosphatase and protein-tyrosine phosphatase dephosphorylates PGP to form phosphatidylglycerol (PG). Last, cardiolipin synthase catalyzes the synthesis of cardiolipin by transferring a phosphatidyl group from a second CDP-diacylglycerol to PG. It requires a divalent metal cation cofactor.

References
PMID 15057822, PMID 22673903, PMID 15489334, PMID 15632090